One subsystem of Gut microbiome atlas model msp_0946, a genome-scale metabolic model of Collinsella intestinalis (metagenomic species pangenome msp_0946): 11 reactions.
The model file names no subsystems; reactions are grouped by the subsystem or pathway that their identifiers have in BiGG, VMH, KEGG or MetaCyc, so a group may be only a fragment of its pathway.

1. L-Glutamate:NADP+ oxidoreductase (deaminating), EC 1.4.1.3, 1.4.1.4
   NADPH + NH3 + 2-Oxoglutarate + H+ => H2O + NADP + L-Glutamate  (cytosol)

2. L-Glutamate:ammonia ligase (ADP-forming), EC 6.3.1.2
   ATP + NH3 + L-Glutamate => ADP + Phosphate + L-Glutamine + H+  (cytosol)

3. L-Glutamate:NADP+ oxidoreductase (transaminating), EC 1.4.1.13
   NADPH + 2-Oxoglutarate + L-Glutamine + H+ => NADP + 2 L-Glutamate  (cytosol)

4. L-Alanine:2-oxoglutarate aminotransferase, EC 2.6.1.2
   2-Oxoglutarate + L-Alanine <=> Pyruvate + L-Glutamate  (cytosol)

5. L-Aspartate:2-oxoglutarate aminotransferase, EC 2.6.1.1
   2-Oxoglutarate + L-Aspartate <=> L-Glutamate + Oxaloacetate  (cytosol)

6. L-Glutamine amidohydrolase, EC 3.5.1.2, 3.5.1.38, 6.3.5.5
   H2O + L-Glutamine => NH3 + L-Glutamate  (cytosol)

7. L-Glutamine:D-fructose-6-phosphate aminotransferase (hexose, EC 2.6.1.16
   L-Glutamine + D-fructose-6-phosphate => L-Glutamate + D-Glucosamine phosphate  (cytosol)

8. L-Asparagine amidohydrolase, EC 3.5.1.1, 3.5.1.38
   H2O + L-Asparagine => NH3 + L-Aspartate  (cytosol)

9. L-Aspartic acid:oxygen oxidoreductase (deaminating), EC 1.4.3.2, 1.4.3.16
   H2O + O2 + L-Aspartate => NH3 + H2O2 + Oxaloacetate  (cytosol)

10. L-Citrulline:L-aspartate ligase (AMP-forming), EC 6.3.4.5
   ATP + L-Aspartate + Citrulline <=> PPi + AMP + L-Argininosuccinate  (cytosol)

11. N-(L-Argininosuccinate) arginie-lyase, EC 4.3.2.1
   L-Argininosuccinate => L-Arginine + Fumarate  (cytosol)

Subsystem: Alanine, aspartate and glutamate metabolism